One subsystem of KBase model GCF_001499615.1, a genome-scale metabolic model of Acetobacter senegalensis: 5 reactions and 6 genes.
The model file names no subsystems; reactions are grouped by the subsystem or pathway that their identifiers have in BiGG, VMH, KEGG or MetaCyc, so a group may be only a fragment of its pathway.

1. dTTP:alpha-D-glucose-1-phosphate thymidylyltransferase, EC 2.7.7.24
   Glucose-1-phosphate + TTP <-> PPi + dTDPglucose  (cytosol)
   Genes: rfbA
   KEGG R02328

2. dTDPglucose 4,6-hydro-lyase, EC 4.2.1.46
   dTDPglucose -> H2O + dTDP-4-oxo-6-deoxy-D-glucose  (cytosol)
   Genes: rfbB
   KEGG R06513

3. dTDP-4-dehydro-6-deoxy-D-glucose 3,5-epimerase, EC 5.1.3.13
   dTDP-4-oxo-6-deoxy-D-glucose <-> dTDP-4-oxo-L-rhamnose  (cytosol)
   Genes: rfbC
   KEGG R06514

4. dTDP-6-deoxy-L-mannose:NADP+ 4-oxidoreductase, EC 1.1.1.133
   NADP + dTDP-rhamnose <-> NADPH + H+ + dTDP-4-oxo-L-rhamnose  (cytosol)
   Genes: rfbD
   KEGG R02777

5. 1D-myo-Inositol 3-phosphate phosphohydrolase, EC 3.1.3.25
   H2O + Inositol 3-phosphate -> Phosphate + L-Inositol  (cytosol)
   Genes: ASN_RS17195 and ASN_RS01780
   KEGG R01187

Subsystem: Streptomycin biosynthesis